One subsystem of Path2Models BMID000000142408, a genome-scale metabolic model of Staphylococcus aureus (strain JKD6159): 7 reactions and 4 genes.
The model assigns no subsystems; reactions are grouped by the KEGG pathway of their KEGG reaction, so a group may be only a fragment of its pathway. Arrows are two-way because the pipeline did not curate directions.

1. 4,4'-diaponeurosporene,AH2:oxygen 4-oxidoreductase, EC 1.14.99.44
   4 H2O + 4,4'-diaponeurosporenoate + 3 an oxidized electron acceptor <-> all-trans-4,4'-diaponeurosporene + 3 AH2 + 3 dioxygen  (intracellular)
   Genes: SAA6159_02460

2. 4,4'-diapophytoene:FAD oxidoreductase, EC 1.3.8.2
   15-cis-4,4'-diapophytoene + 3 FAD <-> all-trans-4,4'-diaponeurosporene + 3 FADH2  (intracellular)
   Genes: SAA6159_02457

3. 4,4'-diapophytoene:FAD oxidoreductase, EC 1.3.8.-, 1.3.8.2
   H(+) + all-trans-4,4'-diapolycopene + FADH2 <-> H(+) + all-trans-4,4'-diaponeurosporene + FAD  (intracellular)
   Genes: SAA6159_02457

4. 4,4'-diapolycopene,AH2:oxygen oxidoreductase (4,4'-hydroxylating), EC 1.14.99.44
   6 H2O + 4,4'-diapolycopenedial + 4 an oxidized electron acceptor <-> all-trans-4,4'-diapolycopene + 4 AH2 + 4 dioxygen  (intracellular)
   Genes: SAA6159_02460

5. 4,4'-diaponeurosporenoate glucosyltransferase, EC 2.4.1.-
   4,4'-diaponeurosporenoate <-> glucosyl-4,4'-diaponeurosporenoate  (intracellular)
   Genes: SAA6159_02459

6. farnesyl-diphosphate:farnesyl-diphosphate farnesyltransferase, EC 2.5.1.-, 2.5.1.103, 2.5.1.21, 2.5.1.96
   2 Farnesyl diphosphate <-> diphosphate(3-) + presqualene diphosphate  (intracellular)
   Genes: SAA6159_02458

7. presqualene-diphosphate diphosphate-lyase (15-cis-4,4'-diapophytoene-forming), EC 2.5.1.96
   diphosphate(3-) + 15-cis-4,4'-diapophytoene <-> presqualene diphosphate  (intracellular)
   Genes: SAA6159_02458

Subsystem: Carotenoid biosynthesis